Cardiolipin Biosynthesis CL(18:0/16:0/22:5(4Z,7Z,10Z,13Z,16Z)/16:0) (SMP0069405, PW070418)

Organism: Mus musculus
Category: Metabolic

Description:
Cardiolipin (CL) is an important component of the inner mitochondrial membrane where it constitutes about 20% of the total lipid composition. It is essential for the optimal function of numerous enzymes that are involved in mitochondrial energy metabolism (Wikipedia). Cardiolipin biosynthesis occurs mainly in the mitochondria, but there also exists an alternative synthesis route for CDP-diacylglycerol that takes place in the endoplasmic reticulum. This second route may supplement this pathway. All membrane-localized enzymes are coloured dark green in the image. First, dihydroxyacetone phosphate (or glycerone phosphate) from glycolysis is used by the cytosolic enzyme glycerol-3-phosphate dehydrogenase [NAD(+)] to synthesize sn-glycerol 3-phosphate. Second, the mitochondrial outer membrane enzyme glycerol-3-phosphate acyltransferase esterifies an acyl-group to the sn-1 position of sn-glycerol 3-phosphate to form 1-acyl-sn-glycerol 3-phosphate (lysophosphatidic acid or LPA). Third, the enzyme 1-acyl-sn-glycerol-3-phosphate acyltransferase converts LPA into phosphatidic acid (PA or 1,2-diacyl-sn-glycerol 3-phosphate) by esterifying an acyl-group to the sn-2 position of the glycerol backbone. PA is then transferred to the inner mitochondrial membrane to continue cardiolipin synthesis. Fourth, magnesium-dependent phosphatidate cytidylyltransferase catalyzes the conversion of PA into CDP-diacylglycerol. Fifth, CDP-diacylglycerol--glycerol-3-phosphate 3-phosphatidyltransferase synthesizes phosphatidylglycerophosphate (PGP). Sixth, phosphatidylglycerophosphatase and protein-tyrosine phosphatase dephosphorylates PGP to form phosphatidylglycerol (PG). Last, cardiolipin synthase catalyzes the synthesis of cardiolipin by transferring a phosphatidyl group from a second CDP-diacylglycerol to PG. It requires a divalent metal cation cofactor.

Reactions:
1. NADH + Dihydroxyacetone phosphate + Hydrogen Ion => NAD + Glycerol 3-phosphate; enzyme: Glycerol-3-phosphate dehydrogenase [NAD(+)], cytoplasmic (Gpd1)
2. Stearoyl-CoA + Glycerol 3-phosphate => Coenzyme A + LPA(18:0/0:0); enzyme: Glycerol-3-phosphate acyltransferase 1, mitochondrial (Gpam)
3. LPA(18:0/0:0) + Palmityl-CoA => Coenzyme A + PA(18:0/16:0); enzyme: 1-acyl-sn-glycerol-3-phosphate acyltransferase epsilon (Agpat5)
4. Transport: PA(18:0/16:0) [Mitochondrial Outer Membrane] => PA(18:0/16:0) [Mitochondrial Inner Membrane]
5. Cytidine triphosphate + PA(18:0/16:0) => Pyrophosphate + CDP-DG(18:0/16:0); enzyme: Phosphatidate cytidylyltransferase 2 (Cds2); EC 2.7.7.41
6. CDP-DG(18:0/16:0) + Glycerol 3-phosphate => Cytidine monophosphate + PGP(18:0/16:0); enzyme: CDP-diacylglycerol--glycerol-3-phosphate 3-phosphatidyltransferase, mitochondrial (Pgs1); EC 2.7.8.5
7. Water + PGP(18:0/16:0) => PG(18:0/16:0) + Phosphate; enzyme: Phosphatidylglycerophosphatase and protein-tyrosine phosphatase 1 (Ptpmt1)
8. PG(18:0/16:0) + CDP-DG(22:5(4Z,7Z,10Z,13Z,16Z)/16:0) => Cytidine monophosphate + CL(18:0/16:0/22:5(4Z,7Z,10Z,13Z,16Z)/16:0); enzyme: Cardiolipin synthase (CMP-forming) (Crls1)

Linked pathways:
Glycolysis via Dihydroxyacetone phosphate

Proteins:
Glycerol-3-phosphate acyltransferase 1, mitochondrial (Gpam, Q61586); Phosphatidylglycerophosphatase and protein-tyrosine phosphatase 1 (Ptpmt1, Q66GT5); CDP-diacylglycerol--glycerol-3-phosphate 3-phosphatidyltransferase, mitochondrial (Pgs1, Q8BHF7); Phosphatidate cytidylyltransferase 2 (Cds2, Q99L43); 1-acyl-sn-glycerol-3-phosphate acyltransferase epsilon (Agpat5, Q9D1E8); Cardiolipin synthase (CMP-forming) (Crls1, Q80ZM8); Glycerol-3-phosphate dehydrogenase [NAD(+)], cytoplasmic (Gpd1, P13707)

Metabolites:
CDP-DG(18:0/16:0); CDP-DG(22:5(4Z,7Z,10Z,13Z,16Z)/16:0); CL(18:0/16:0/22:5(4Z,7Z,10Z,13Z,16Z)/16:0); Coenzyme A; Cytidine monophosphate; Cytidine triphosphate; Dihydroxyacetone phosphate; Glycerol 3-phosphate; Hydrogen Ion; LPA(18:0/0:0); NAD; NADH; PA(18:0/16:0); PG(18:0/16:0); PGP(18:0/16:0); Palmityl-CoA; Phosphate; Pyrophosphate; Stearoyl-CoA; Water